One subsystem of RA4 (SystemsBioinformatics/pub-data), a genome-scale metabolic model of Pseudomonas putida KT2440: 18 reactions and 15 genes.

1. butanoyl-CoA:acetyl-CoA C-butanoyltransferase, EC 2.3.1.9, 2.3.1.16
   Acetyl-CoA + Butanoyl-CoA <=> CoA + 3-Oxohexanoyl-CoA  (system)
   Genes: PP_4636 or PP_2215 or PP_3754 or PP_2137 or PP_2051 or PP_0582 or PP_3355

2. (S)-hydroxyhexanoyl-CoA:NAD+ oxidoreductase, EC 1.1.1.35, 1.1.1.211
   NAD+ + (S)-Hydroxyhexanoyl-CoA <=> NADH + H+ + 3-Oxohexanoyl-CoA  (system)
   Genes: PP_2047 or PP_2136

3. Octanoyl-CoA:acetyl-CoA C-acyltransferase, EC 2.3.1.16
   Acetyl-CoA + Octanoyl-CoA <=> CoA + 3-Oxodecanoyl-CoA  (system)
   Genes: PP_3754 or PP_2137 or PP_2051 or PP_0582 or PP_3355

4. (S)-hydroxydecanoyl-CoA:NAD+ oxidoreductase, EC 1.1.1.35, 1.1.1.211
   NAD+ + (S)-Hydroxydecanoyl-CoA <=> NADH + H+ + 3-Oxodecanoyl-CoA  (system)
   Genes: PP_2047

5. Lauroyl-CoA:acetyl-CoA C-acyltransferase, EC 2.3.1.16
   Acetyl-CoA + Lauroyl-CoA <=> CoA + 3-Oxotetradecanoyl-CoA  (system)
   Genes: PP_3754 or PP_2137 or PP_2051 or PP_0582 or PP_3355

6. (S)-3-Hydroxytetradecanoyl-CoA:NAD+ oxidoreductase, EC 1.1.1.35, 1.1.1.211
   NAD+ + (S)-3-Hydroxytetradecanoyl-CoA <=> NADH + 3-Oxotetradecanoyl-CoA  (system)
   Genes: PP_2047 or PP_2136

7. myristoyl-CoA:acetylCoA C-myristoyltransferase, EC 2.3.1.16, 2.3.1.155
   Acetyl-CoA + Tetradecanoyl-CoA <=> CoA + 3-Oxopalmitoyl-CoA  (system)
   Genes: PP_3754 or PP_2137 or PP_2051 or PP_0582 or PP_3355

8. (S)-3-Hydroxyhexadecanoyl-CoA:NAD+ oxidoreductase, EC 1.1.1.35, 1.1.1.211
   NAD+ + (S)-3-Hydroxyhexadecanoyl-CoA <=> NADH + H+ + 3-Oxopalmitoyl-CoA  (system)
   Genes: PP_2047 or PP_2136

9. (S)-3-Hydroxydodecanoyl-CoA hydro-lyase, EC 4.2.1.17, 4.2.1.74
   (S)-3-Hydroxydodecanoyl-CoA <=> H2O + 2-trans-Dodecenoyl-CoA  (system)
   Genes: PP_2136 or PP_3284 or PP_4030 or PP_3491 or PP_1412 or PP_3732 or PP_1845

10. (S)-3-Hydroxyhexadecanoyl-CoA hydro-lyase, EC 4.2.1.17, 4.2.1.74
   (S)-3-Hydroxyhexadecanoyl-CoA <=> H2O + trans-Hexadec-2-enoyl-CoA  (system)
   Genes: PP_2136 or PP_3284 or PP_4030 or PP_3491 or PP_1412 or PP_3732 or PP_1845

11. (S)-3-Hydroxytetradecanoyl-CoA hydro-lyase, EC 4.2.1.17, 4.2.1.74
   (S)-3-Hydroxytetradecanoyl-CoA <=> H2O + trans-Tetradec-2-enoyl-CoA  (system)
   Genes: PP_2136 or PP_3284 or PP_4030 or PP_3491 or PP_1412 or PP_3732 or PP_1845

12. (S)-3-hydroxydodecanoyl-CoA:NAD+ oxidoreductase, EC 1.1.1.35, 1.1.1.211
   NAD+ + (S)-3-Hydroxydodecanoyl-CoA <=> NADH + H+ + 3-Oxododecanoyl-CoA  (system)
   Genes: PP_2047 or PP_2136

13. Decanoyl-CoA:acetyl-CoA C-acyltransferase, EC 2.3.1.16
   Acetyl-CoA + Decanoyl-CoA <=> CoA + 3-Oxododecanoyl-CoA  (system)
   Genes: PP_3754 or PP_2137 or PP_2051 or PP_0582 or PP_3355

14. (S)-Hydroxydecanoyl-CoA hydro-lyase, EC 4.2.1.17, 4.2.1.74
   (S)-Hydroxydecanoyl-CoA <=> H2O + trans-Dec-2-enoyl-CoA  (system)
   Genes: PP_2136 or PP_3284 or PP_4030 or PP_3491 or PP_1412 or PP_3732 or PP_1845

15. (S)-hydroxyoctanoyl-CoA:NAD+ oxidoreductase, EC 1.1.1.35, 1.1.1.211
   NAD+ + (S)-3-Hydroxyoctanoyl-CoA <=> NADH + H+ + 3-Oxooctanoyl-CoA  (system)
   Genes: PP_2047 or PP_2136

16. Hexanoyl-CoA:acetyl-CoA C-acyltransferase, EC 2.3.1.16
   Acetyl-CoA + Hexanoyl-CoA <=> CoA + 3-Oxooctanoyl-CoA  (system)
   Genes: PP_3754 or PP_2137 or PP_2051 or PP_0582 or PP_3355

17. (S)-Hydroxyoctanoyl-CoA hydro-lyase, EC 4.2.1.17, 4.2.1.74
   (S)-3-Hydroxyoctanoyl-CoA <=> H2O + trans-Oct-2-enoyl-CoA  (system)
   Genes: PP_2136 or PP_3284 or PP_4030 or PP_3491 or PP_1412 or PP_3732 or PP_1845

18. (S)-Hydroxyhexanoyl-CoA hydro-lyase, EC 4.2.1.17, 4.2.1.74
   (S)-Hydroxyhexanoyl-CoA <=> H2O + trans-Hex-2-enoyl-CoA  (system)
   Genes: PP_2136 or PP_3284 or PP_4030 or PP_3491 or PP_1412 or PP_3732 or PP_1845

Genes: PP_4636, PP_2215, PP_3754, PP_2137, PP_2051, PP_0582, PP_3355, PP_2136, PP_3284, PP_4030, PP_3491, PP_1412, PP_3732, PP_1845, PP_2047

Subsystem: Fatty acid elongation